Pathway: Carbon metabolism - Streptomyces glaucescens
KEGG pathway sgu01200
Organism: Streptomyces glaucescens (Prokaryotes > Bacteria > Actinomycetota > Streptomyces)
The steps and any description are KEGG's general ones. This genome's genes are matched to them by orthology.
Class: Pathway map

## Pentose phosphate pathway (Pentose phosphate cycle) (module M00004, complete in this genome)
Step 1: beta-D-Glucose 6-phosphate => D-Glucono-1,5-lactone 6-phosphate. beta-D-Glucose 6-phosphate + NADP+ <=> D-Glucono-1,5-lactone 6-phosphate + NADPH + H+ (R02736, EC 1.1.1.363, 1.1.1.49). Catalysed by glucose-6-phosphate 1-dehydrogenase: zwf1 (SGLAU_08655), zwf2 (SGLAU_27930). Alternatively: beta-D-Glucose 6-phosphate + NAD+ <=> D-Glucono-1,5-lactone 6-phosphate + NADH + H+ (R10907, EC 1.1.1.363). Catalysed by glucose-6-phosphate 1-dehydrogenase: zwf1, zwf2.
Step 2: D-Glucono-1,5-lactone 6-phosphate => 6-Phospho-D-gluconate. D-Glucono-1,5-lactone 6-phosphate + H2O <=> 6-Phospho-D-gluconate (R02035, EC 3.1.1.31). Catalysed by 6-phosphogluconolactonase: pgl (SGLAU_08665); 6-phosphogluconolactonase: SGLAU_29825.
Step 3: 6-Phospho-D-gluconate => D-Ribulose 5-phosphate. 6-Phospho-D-gluconate + NADP+ <=> D-Ribulose 5-phosphate + CO2 + NADPH + H+ (R01528, EC 1.1.1.44). Catalysed by 6-phosphogluconate dehydrogenase: SGLAU_17040, SGLAU_27915, SGLAU_29135. Alternatively: 6-Phospho-D-gluconate + NAD+ <=> D-Ribulose 5-phosphate + CO2 + NADH + H+ (R10221, EC 1.1.1.343). Catalysed by 6-phosphogluconate dehydrogenase: SGLAU_17040, SGLAU_27915, SGLAU_29135.
Step 4: D-Ribulose 5-phosphate <=> D-Xylulose 5-phosphate (R01529, EC 5.1.3.1). Catalysed by ribulose-phosphate 3-epimerase: rpe (SGLAU_05900).
Step 5: From the product of step 3: D-Ribulose 5-phosphate <=> D-Ribose 5-phosphate. D-Ribose 5-phosphate <=> D-Ribulose 5-phosphate (R01056, EC 5.3.1.6). Catalysed by ribose 5-phosphate isomerase B: SGLAU_03010, rpiB (SGLAU_11990).
Step 6: D-Ribose 5-phosphate + D-Xylulose 5-phosphate <=> Sedoheptulose 7-phosphate + D-Glyceraldehyde 3-phosphate. Sedoheptulose 7-phosphate + D-Glyceraldehyde 3-phosphate <=> D-Ribose 5-phosphate + D-Xylulose 5-phosphate (R01641, EC 2.2.1.1). Catalysed by transketolase: tkt1 (SGLAU_08645), SGLAU_17295, tkt2 (SGLAU_17300), tkt3 (SGLAU_27355), tkt4 (SGLAU_27940).
Step 7: Sedoheptulose 7-phosphate + D-Glyceraldehyde 3-phosphate <=> D-Erythrose 4-phosphate + D-Fructose 6-phosphate (R08575, EC 2.2.1.2). Catalysed by transaldolase: tal2 (SGLAU_08650), SGLAU_17205, tal1 (SGLAU_27935).
Step 8: D-Erythrose 4-phosphate + D-Xylulose 5-phosphate <=> D-Fructose 6-phosphate + D-Glyceraldehyde 3-phosphate. D-Fructose 6-phosphate + D-Glyceraldehyde 3-phosphate <=> D-Erythrose 4-phosphate + D-Xylulose 5-phosphate (R01067, EC 2.2.1.1). Catalysed by transketolase: tkt1, SGLAU_17295, tkt2, tkt3, tkt4.
Step 9: D-Fructose 6-phosphate <=> alpha-D-Glucose 6-phosphate. alpha-D-Glucose 6-phosphate <=> D-Fructose 6-phosphate (R13199, EC 5.3.1.9). Catalysed by glucose-6-phosphate isomerase: pgi2 (SGLAU_08715), pgi1 (SGLAU_27920).
Step 10: alpha-D-Glucose 6-phosphate <=> beta-D-Glucose 6-phosphate (R02739, EC 5.3.1.9). Catalysed by glucose-6-phosphate isomerase: pgi2, pgi1.

## Glycolysis (Embden-Meyerhof pathway), glucose => pyruvate (module M00001, complete in this genome)
Step 1: alpha-D-Glucose => alpha-D-Glucose 6-phosphate. ATP + alpha-D-Glucose <=> ADP + alpha-D-Glucose 6-phosphate (R01786, EC 2.7.1.2). Catalysed by glucokinase: SGLAU_00215, SGLAU_03915, glkA (SGLAU_09690), SGLAU_15455, SGLAU_26900. Alternatively: Polyphosphate + alpha-D-Glucose <=> Polyphosphate + alpha-D-Glucose 6-phosphate (R02189, EC 2.7.1.63). Catalysed by polyphosphate glucokinase: ppgK (SGLAU_21770).
Step 2: alpha-D-Glucose 6-phosphate <=> D-Fructose 6-phosphate. Reaction R13199 (pgi2, pgi1), as in step 9 of module M00004.
Step 3: D-Fructose 6-phosphate => D-Fructose 1,6-bisphosphate. ATP + D-Fructose 6-phosphate <=> ADP + D-Fructose 1,6-bisphosphate (R00756, EC 2.7.1.11). Catalysed by ATP-dependent phosphofructokinase / diphosphate-dependent phosphofructokinase: pfkA3 (SGLAU_04845), pfkA2 (SGLAU_23315).
Step 4: D-Fructose 1,6-bisphosphate <=> Glycerone phosphate + D-Glyceraldehyde 3-phosphate (R01068, EC 4.1.2.13). Catalysed by fructose-bisphosphate aldolase, class II: SGLAU_03795, fba (SGLAU_18175).
Step 5: Glycerone phosphate <=> D-Glyceraldehyde 3-phosphate. D-Glyceraldehyde 3-phosphate <=> Glycerone phosphate (R01015, EC 5.3.1.1). Catalysed by triosephosphate isomerase (TIM): tpiA (SGLAU_08730).
Step 6: D-Glyceraldehyde 3-phosphate <=> 3-Phospho-D-glyceroyl phosphate. D-Glyceraldehyde 3-phosphate + Orthophosphate + NAD+ <=> 3-Phospho-D-glyceroyl phosphate + NADH + H+ (R01061, EC 1.2.1.12). Catalysed by glyceraldehyde 3-phosphate dehydrogenase (phosphorylating): SGLAU_03820, gap1 (SGLAU_08740), gap2 (SGLAU_10740).
Step 7: 3-Phospho-D-glyceroyl phosphate <=> 3-Phospho-D-glycerate. ATP + 3-Phospho-D-glycerate <=> ADP + 3-Phospho-D-glyceroyl phosphate (R01512, EC 2.7.2.3). Catalysed by phosphoglycerate kinase: pgk (SGLAU_08735).
Step 8: 3-Phospho-D-glycerate <=> 2-Phospho-D-glycerate. 2-Phospho-D-glycerate <=> 3-Phospho-D-glycerate (R01518, EC 5.4.2.11). Catalysed by 2,3-bisphosphoglycerate-dependent phosphoglycerate mutase: gpmA (SGLAU_15700).
Step 9: 2-Phospho-D-glycerate <=> Phosphoenolpyruvate. 2-Phospho-D-glycerate <=> Phosphoenolpyruvate + H2O (R00658, EC 4.2.1.11). Catalysed by enolase 1/2/3: eno1 (SGLAU_14100).
Step 10: Phosphoenolpyruvate => Pyruvate. ATP + Pyruvate <=> ADP + Phosphoenolpyruvate (R00200, EC 2.7.1.40). Catalysed by pyruvate kinase: pyk1 (SGLAU_09110), pyk2 (SGLAU_23300).

## Citrate cycle (TCA cycle, Krebs cycle) (module M00009, complete in this genome)
Step 1: Acetyl-CoA + Oxaloacetate <=> Citrate. Citrate + CoA <=> Acetyl-CoA + H2O + Oxaloacetate (R00351, EC 2.3.3.1). Catalysed by citrate synthase: gltA2 (SGLAU_12490), citA (SGLAU_15090).
Step 2: Citrate => Isocitrate. Citrate <=> cis-Aconitate + H2O (R01325, EC 4.2.1.3). Catalysed by aconitate hydratase: SGLAU_25705. Then: Isocitrate <=> cis-Aconitate + H2O (R01900, EC 4.2.1.3). Catalysed by aconitate hydratase: SGLAU_25705. Alternatively: Citrate <=> Isocitrate (R01324, EC 4.2.1.3). Catalysed by aconitate hydratase: SGLAU_25705.
Step 3: Isocitrate => 2-Oxoglutarate. Isocitrate + NADP+ <=> Oxalosuccinate + NADPH + H+ (R01899, EC 1.1.1.42). Catalysed by isocitrate dehydrogenase: SGLAU_28745. Then: Oxalosuccinate <=> 2-Oxoglutarate + CO2 (R00268, EC 1.1.1.42). Catalysed by isocitrate dehydrogenase: SGLAU_28745. Alternatively: Isocitrate + NADP+ <=> 2-Oxoglutarate + CO2 + NADPH + H+ (R00267, EC 1.1.1.42). Catalysed by isocitrate dehydrogenase: SGLAU_28745.
Step 4: 2-Oxoglutarate + Enzyme N6-(lipoyl)lysine => [Dihydrolipoyllysine-residue succinyltransferase] S-succinyldihydrolipoyllysine. 2-Oxoglutarate + Thiamin diphosphate <=> 3-Carboxy-1-hydroxypropyl-ThPP + CO2 (R00621, EC 1.2.4.2). Catalysed by multifunctional 2-oxoglutarate metabolism enzyme: kgd (SGLAU_22740). Then: 3-Carboxy-1-hydroxypropyl-ThPP + Enzyme N6-(lipoyl)lysine <=> [Dihydrolipoyllysine-residue succinyltransferase] S-succinyldihydrolipoyllysine + Thiamin diphosphate (R03316, EC 1.2.4.2). Catalysed by multifunctional 2-oxoglutarate metabolism enzyme: kgd. Alternatively: 2-Oxoglutarate + Enzyme N6-(lipoyl)lysine <=> [Dihydrolipoyllysine-residue succinyltransferase] S-succinyldihydrolipoyllysine + CO2 (R01700, EC 1.2.4.2). Catalysed by multifunctional 2-oxoglutarate metabolism enzyme: kgd.
Step 5: [Dihydrolipoyllysine-residue succinyltransferase] S-succinyldihydrolipoyllysine => Succinyl-CoA + Enzyme N6-(dihydrolipoyl)lysine. Succinyl-CoA + Enzyme N6-(dihydrolipoyl)lysine <=> CoA + [Dihydrolipoyllysine-residue succinyltransferase] S-succinyldihydrolipoyllysine (R02570, EC 2.3.1.61). Catalysed by multifunctional 2-oxoglutarate metabolism enzyme: kgd.
Step 6: Enzyme N6-(dihydrolipoyl)lysine => Enzyme N6-(lipoyl)lysine. Enzyme N6-(dihydrolipoyl)lysine + NAD+ <=> Enzyme N6-(lipoyl)lysine + NADH + H+ (R07618, EC 1.8.1.4). Catalysed by dihydrolipoyl dehydrogenase: SGLAU_09950, lpdC (SGLAU_27175).
  Alternative to steps 4-5: 2-Oxoglutarate <=> Succinyl-CoA. 2 Reduced ferredoxin + Succinyl-CoA + CO2 + 2 H+ <=> 2 Oxidized ferredoxin + 2-Oxoglutarate + CoA (R01197, EC 1.2.7.11, 1.2.7.3). Catalysed by 2-oxoglutarate/2-oxoacid ferredoxin oxidoreductase subunit alpha: korA (SGLAU_19825); 2-oxoglutarate/2-oxoacid ferredoxin oxidoreductase subunit beta: korB (SGLAU_19820).
Step 7: Succinyl-CoA <=> Succinate. ATP + Succinate + CoA <=> ADP + Orthophosphate + Succinyl-CoA (R00405, EC 6.2.1.5). Catalysed by succinyl-CoA synthetase alpha subunit: sucD (SGLAU_20680); succinyl-CoA synthetase beta subunit: sucC1 (SGLAU_20675).
Step 8: Succinate <=> Fumarate. Quinone + Succinate <=> Hydroquinone + Fumarate (R02164, EC 1.3.5.1). Catalysed by succinate dehydrogenase flavoprotein subunit: sdhA (SGLAU_20900), SGLAU_21850, SGLAU_29310; succinate dehydrogenase iron-sulfur subunit: sdhB (SGLAU_20895), SGLAU_21845, SGLAU_29315; succinate dehydrogenase cytochrome b subunit: SGLAU_20910, SGLAU_29305; succinate dehydrogenase membrane anchor subunit: SGLAU_20905.
Step 9: Fumarate <=> (S)-Malate. (S)-Malate <=> Fumarate + H2O (R01082, EC 4.2.1.2). Catalysed by fumarate hydratase, class I: fumB (SGLAU_21715); fumarate hydratase, class II: fumC (SGLAU_21710).
Step 10: (S)-Malate <=> Oxaloacetate. (S)-Malate + NAD+ <=> Oxaloacetate + NADH + H+ (R00342, EC 1.1.1.37). Catalysed by malate dehydrogenase: mdh (SGLAU_20745).

## Glycine cleavage system (module M00621, complete in this genome)
Step 1: Glycine + Lipoylprotein <=> [Protein]-S8-aminomethyldihydrolipoyllysine + CO2 (R03425, EC 1.4.4.2). Catalysed by glycine cleavage system P protein (glycine dehydrogenase): gcvP (SGLAU_05485).
Step 2: [Protein]-S8-aminomethyldihydrolipoyllysine + Tetrahydrofolate <=> Dihydrolipoylprotein + 5,10-Methylenetetrahydrofolate + Ammonia (R04125, EC 2.1.2.10). Catalysed by glycine cleavage system T protein (aminomethyltransferase): gcvT (SGLAU_23485).
Step 3: Dihydrolipoylprotein => Lipoylprotein. Dihydrolipoylprotein + NAD+ <=> Lipoylprotein + NADH + H+ (R03815, EC 1.8.1.4). Catalysed by dihydrolipoyl dehydrogenase: SGLAU_09950, lpdC.
Step 4: From the substrate of step 2: Glycine + Tetrahydrofolate => Ammonia + 5,10-Methylenetetrahydrofolate. Glycine + Tetrahydrofolate + NAD+ <=> 5,10-Methylenetetrahydrofolate + Ammonia + CO2 + NADH + H+ (R01221, EC 1.4.1.27). Catalysed by glycine cleavage system P protein (glycine dehydrogenase): gcvP; dihydrolipoyl dehydrogenase: SGLAU_09950, lpdC; glycine cleavage system T protein (aminomethyltransferase): gcvT; glycine cleavage system H protein: gcvH (SGLAU_23480).

## Serine biosynthesis, glycerate-3P => serine (module M00020, complete in this genome)
Step 1: 3-Phospho-D-glycerate => 3-Phosphonooxypyruvate. 3-Phospho-D-glycerate + NAD+ <=> 3-Phosphonooxypyruvate + NADH + H+ (R01513, EC 1.1.1.95). Catalysed by D-3-phosphoglycerate dehydrogenase / 2-oxoglutarate reductase: serA (SGLAU_23690).
Step 2: 3-Phosphonooxypyruvate => O-Phospho-L-serine. O-Phospho-L-serine + 2-Oxoglutarate <=> 3-Phosphonooxypyruvate + L-Glutamate (R04173, EC 2.6.1.52). Catalysed by phosphoserine aminotransferase: serC (SGLAU_15160).
Step 3: O-Phospho-L-serine => L-Serine. O-Phospho-L-serine + H2O <=> L-Serine + Orthophosphate (R00582, EC 3.1.3.3). Catalysed by phosphoserine phosphatase: serB (SGLAU_08005).

## Phosphate acetyltransferase-acetate kinase pathway, acetyl-CoA => acetate (module M00579, complete in this genome)
Step 1: Acetyl-CoA <=> Acetyl phosphate. Acetyl-CoA + Orthophosphate <=> CoA + Acetyl phosphate (R00230, EC 2.3.1.8). Catalysed by phosphate acetyltransferase: pta (SGLAU_23310).
Step 2: Acetyl phosphate <=> Acetate. ATP + Acetate <=> ADP + Acetyl phosphate (R00315, EC 2.7.2.1). Catalysed by acetate kinase: ackA (SGLAU_23305).

## Reductive pentose phosphate cycle (Calvin cycle) (module M00165, partly present)
Step 1: CO2 + D-Ribulose 1,5-bisphosphate => 3-Phospho-D-glycerate. Reaction R00024. No gene is listed for this step.
Step 2: 3-Phospho-D-glycerate <=> 3-Phospho-D-glyceroyl phosphate. Reaction R01512 (pgk), as in step 7 of module M00001.
Step 3: 3-Phospho-D-glyceroyl phosphate <=> D-Glyceraldehyde 3-phosphate. Reaction R01061 (SGLAU_03820, gap1, gap2), as in step 6 of module M00001.
Step 4: D-Glyceraldehyde 3-phosphate <=> Glycerone phosphate. Reaction R01015 (tpiA), as in step 5 of module M00001.
Step 5: D-Glyceraldehyde 3-phosphate + Glycerone phosphate <=> D-Fructose 1,6-bisphosphate. Reaction R01068 (SGLAU_03795, fba), as in step 4 of module M00001.
Step 6: D-Fructose 1,6-bisphosphate => D-Fructose 6-phosphate. D-Fructose 1,6-bisphosphate + H2O <=> D-Fructose 6-phosphate + Orthophosphate (R00762, EC 3.1.3.11). Catalysed by fructose-1,6-bisphosphatase II: glpX (SGLAU_21730).
Step 7: D-Fructose 6-phosphate + D-Glyceraldehyde 3-phosphate <=> D-Erythrose 4-phosphate + D-Xylulose 5-phosphate. Reaction R01067 (tkt1, SGLAU_17295, tkt2, tkt3, tkt4), as in step 8 of module M00004.
Step 8: D-Erythrose 4-phosphate + Glycerone phosphate => Sedoheptulose 1,7-bisphosphate. Sedoheptulose 1,7-bisphosphate <=> Glycerone phosphate + D-Erythrose 4-phosphate (R01829, EC 4.1.2.13). Catalysed by fructose-bisphosphate aldolase, class II: SGLAU_03795, fba.
Step 9: From the product of step 7: D-Erythrose 4-phosphate + D-Fructose 6-phosphate <=> Sedoheptulose 7-phosphate + D-Glyceraldehyde 3-phosphate. Reaction R08575 (tal2, SGLAU_17205, tal1), as in step 7 of module M00004.
Step 10: From the product of step 8: Sedoheptulose 1,7-bisphosphate => Sedoheptulose 7-phosphate. Reaction R01845. No gene is listed for this step.
Step 11: Sedoheptulose 7-phosphate + D-Glyceraldehyde 3-phosphate <=> D-Ribose 5-phosphate + D-Xylulose 5-phosphate. Reaction R01641 (tkt1, SGLAU_17295, tkt2, tkt3, tkt4), as in step 6 of module M00004.
Step 12: D-Ribose 5-phosphate <=> D-Ribulose 5-phosphate. Reaction R01056 (SGLAU_03010, rpiB), as in step 5 of module M00004.
Step 13: From the product of step 11: D-Xylulose 5-phosphate <=> D-Ribulose 5-phosphate. Reaction R01529 (rpe), as in step 4 of module M00004.
Step 14: D-Ribulose 5-phosphate => D-Ribulose 1,5-bisphosphate. Reaction R01523. No gene is listed for this step.

## Reductive citrate cycle (Arnon-Buchanan cycle) (module M00173, partly present)
Step 1: Acetyl-CoA <=> Pyruvate. 2 Reduced ferredoxin + Acetyl-CoA + CO2 + 2 H+ <=> 2 Oxidized ferredoxin + Pyruvate + CoA (R01196, EC 1.2.7.11). Catalysed by 2-oxoglutarate/2-oxoacid ferredoxin oxidoreductase subunit alpha: korA; 2-oxoglutarate/2-oxoacid ferredoxin oxidoreductase subunit beta: korB.
Step 2: Pyruvate => Phosphoenolpyruvate. ATP + Pyruvate + Orthophosphate <=> AMP + Phosphoenolpyruvate + Diphosphate (R00206, EC 2.7.9.1). Catalysed by pyruvate, orthophosphate dikinase: SGLAU_11390.
Step 3: Phosphoenolpyruvate => Oxaloacetate. Orthophosphate + Oxaloacetate <=> H2O + Phosphoenolpyruvate + CO2 (R00345, EC 4.1.1.31). Catalysed by phosphoenolpyruvate carboxylase: ppc (SGLAU_14260).
  Alternative to steps 2-3: Pyruvate => Oxaloacetate. ATP + Pyruvate + HCO3- <=> ADP + Orthophosphate + Oxaloacetate (R00344, EC 6.4.1.1). Catalysed by pyruvate carboxylase: pyc-1 (SGLAU_29705).
Step 4: Oxaloacetate <=> (S)-Malate. Reaction R00342 (mdh), as in step 10 of module M00009.
Step 5: (S)-Malate <=> Fumarate. Reaction R01082 (fumB, fumC), as in step 9 of module M00009.
Step 6: Fumarate <=> Succinate. Reaction R02164 (sdhA, SGLAU_21850, SGLAU_29310, sdhB, SGLAU_21845, SGLAU_29315, SGLAU_20910, SGLAU_29305, SGLAU_20905), as in step 8 of module M00009.
Step 7: Succinate <=> Succinyl-CoA. Reaction R00405 (sucD, sucC1), as in step 7 of module M00009.
Step 8: Succinyl-CoA <=> 2-Oxoglutarate. Reaction R01197 (korA, korB), as in the alternative to steps 4-5 of module M00009.
Step 9: 2-Oxoglutarate <=> Isocitrate. Reaction R00267 (SGLAU_28745), as in step 3 of module M00009.
Step 10: Isocitrate => cis-Aconitate. Reaction R01900 (SGLAU_25705), as in step 2 of module M00009.
Step 11: cis-Aconitate => Citrate. Reaction R01325 (SGLAU_25705), as in step 2 of module M00009.
Step 12: Citrate => (3S)-Citryl-CoA. Reaction R01322. No gene is listed for this step.
Step 13: (3S)-Citryl-CoA => Oxaloacetate + Acetyl-CoA. Reaction R00354. No gene is listed for this step.

## Semi-phosphorylative Entner-Doudoroff pathway, gluconate => glycerate-3P (module M00308, partly present)
Step 1: D-Gluconic acid => 2-Dehydro-3-deoxy-D-gluconate. Reaction R01538. No gene is listed for this step.
Step 2: 2-Dehydro-3-deoxy-D-gluconate => 2-Dehydro-3-deoxy-6-phospho-D-gluconate. ATP + 2-Dehydro-3-deoxy-D-gluconate <=> ADP + 2-Dehydro-3-deoxy-6-phospho-D-gluconate (R01541, EC 2.7.1.45). Catalysed by 2-dehydro-3-deoxygluconokinase: SGLAU_21460.
Step 3: 2-Dehydro-3-deoxy-6-phospho-D-gluconate <=> D-Glyceraldehyde 3-phosphate + Pyruvate (R05605, EC 4.1.2.14). Catalysed by 2-dehydro-3-deoxyphosphogluconate aldolase / (4S)-4-hydroxy-2-oxoglutarate aldolase: SGLAU_10530.
Step 4: D-Glyceraldehyde 3-phosphate <=> 3-Phospho-D-glyceroyl phosphate. Reaction R01061 (SGLAU_03820, gap1, gap2), as in step 6 of module M00001.
Step 5: 3-Phospho-D-glyceroyl phosphate <=> 3-Phospho-D-glycerate. Reaction R01512 (pgk), as in step 7 of module M00001.

## Propanoyl-CoA metabolism, propanoyl-CoA => succinyl-CoA (module M00741, partly present)
Step 1: Propanoyl-CoA => (S)-Methylmalonyl-CoA. ATP + Propanoyl-CoA + HCO3- <=> ADP + Orthophosphate + (S)-Methylmalonyl-CoA (R01859, EC 6.4.1.3). Catalysed by propionyl-CoA carboxylase alpha subunit: SGLAU_15120; propionyl-CoA carboxylase beta subunit: pccB (SGLAU_21235); acetyl-CoA/propionyl-CoA/long-chain acyl-CoA carboxylase, biotin carboxylase, biotin carboxyl carrier protein: bccA (SGLAU_21205).
Step 2: (S)-Methylmalonyl-CoA => (R)-Methylmalonyl-CoA. (R)-Methylmalonyl-CoA <=> (S)-Methylmalonyl-CoA (R02765, EC 5.1.99.1). Catalysed by methylmalonyl-CoA/ethylmalonyl-CoA epimerase: SGLAU_23185.
Step 3: (R)-Methylmalonyl-CoA <=> Succinyl-CoA (R00833, EC 5.4.99.2). Catalysed by methylmalonyl-CoA mutase, N-terminal domain: bhbA (SGLAU_20965).

## Further reactions
  Acetyl-CoA => Malonyl-CoA. ATP + Acetyl-CoA + HCO3- <=> ADP + Orthophosphate + Malonyl-CoA (R00742, EC 6.4.1.2). Catalysed by acetyl-CoA carboxylase, biotin carboxylase subunit: accC (SGLAU_07155); acetyl-CoA carboxylase biotin carboxyl carrier protein: SGLAU_07160; acetyl-CoA/propionyl-CoA/long-chain acyl-CoA carboxylase, biotin carboxylase, biotin carboxyl carrier protein: bccA.
  3-Hydroxypropionyl-CoA => Propenoyl-CoA. 3-Hydroxypropionyl-CoA <=> Propenoyl-CoA + H2O (R03045, EC 4.2.1.17). Catalysed by 3-hydroxyacyl-CoA dehydrogenase / enoyl-CoA hydratase / 3-hydroxybutyryl-CoA epimerase: SGLAU_28150.
  Crotonoyl-CoA <=> (S)-3-Hydroxybutanoyl-CoA. (S)-3-Hydroxybutanoyl-CoA <=> Crotonoyl-CoA + H2O (R03026, EC 4.2.1.17). Catalysed by 3-hydroxyacyl-CoA dehydrogenase / enoyl-CoA hydratase / 3-hydroxybutyryl-CoA epimerase: SGLAU_28150.
  (S)-3-Hydroxybutanoyl-CoA <=> Acetoacetyl-CoA. (S)-3-Hydroxybutanoyl-CoA + NAD+ <=> Acetoacetyl-CoA + NADH + H+ (R01975, EC 1.1.1.35). Catalysed by 3-hydroxyacyl-CoA dehydrogenase / enoyl-CoA hydratase / 3-hydroxybutyryl-CoA epimerase: SGLAU_28150.
  Acetoacetyl-CoA <=> Acetyl-CoA. 2 Acetyl-CoA <=> CoA + Acetoacetyl-CoA (R00238, EC 2.3.1.9). Catalysed by acetyl-CoA C-acetyltransferase: SGLAU_14025, SGLAU_23190, fadA (SGLAU_28145).
  (2S)-Ethylmalonyl-CoA <=> (2R)-Ethylmalonyl-CoA (R09979, EC 5.1.99.1). Catalysed by methylmalonyl-CoA/ethylmalonyl-CoA epimerase: SGLAU_23185.
  (2R)-Ethylmalonyl-CoA <=> (2S)-Methylsuccinyl-CoA (R09292, EC 5.4.99.63). Catalysed by ethylmalonyl-CoA mutase: meaA (SGLAU_27250).
  Hydrogen peroxide => Oxygen. 2 Hydrogen peroxide <=> Oxygen + 2 H2O (R00009, EC 1.11.1.6). Catalysed by catalase: katE (SGLAU_02225), bca (SGLAU_22380), katA (SGLAU_26690).
  Glycine => L-Serine. 5,10-Methylenetetrahydrofolate + Glycine + H2O <=> Tetrahydrofolate + L-Serine (R00945, EC 2.1.2.1). Catalysed by glycine hydroxymethyltransferase: glyA1 (SGLAU_20810), glyA2 (SGLAU_23010), glyA3 (SGLAU_23475).
  (S)-Malate <=> Pyruvate. (S)-Malate + NAD+ <=> Pyruvate + CO2 + NADH + H+ (R00214, EC 1.1.1.38). Catalysed by malate dehydrogenase (oxaloacetate-decarboxylating): SGLAU_13370, SGLAU_22685.
  Acetate => Acetyl-CoA. ATP + Acetate + CoA <=> AMP + Diphosphate + Acetyl-CoA (R00235, EC 6.2.1.1). Catalysed by acetyl-CoA synthetase: acsA (SGLAU_18500), SGLAU_26630.
  10-Formyltetrahydrofolate => 5,10-Methenyltetrahydrofolate. 5,10-Methenyltetrahydrofolate + H2O <=> 10-Formyltetrahydrofolate + H+ (R01655, EC 3.5.4.9). Catalysed by methylenetetrahydrofolate dehydrogenase (NADP+) / methenyltetrahydrofolate cyclohydrolase: folD2 (SGLAU_20730), folD1 (SGLAU_30135).
  5,10-Methenyltetrahydrofolate => 5,10-Methylenetetrahydrofolate. 5,10-Methylenetetrahydrofolate + NADP+ <=> 5,10-Methenyltetrahydrofolate + NADPH (R01220, EC 1.5.1.5). Catalysed by methylenetetrahydrofolate dehydrogenase (NADP+) / methenyltetrahydrofolate cyclohydrolase: folD2, folD1.
  5,10-Methylenetetrahydrofolate => 5-Methyltetrahydrofolate. 5-Methyltetrahydrofolate + NAD+ <=> 5,10-Methylenetetrahydrofolate + NADH + H+ (R07168, EC 1.5.1.54). Catalysed by methylenetetrahydrofolate reductase (NADH): metF (SGLAU_09575), SGLAU_29390.
  Propanoyl-CoA => Propenoyl-CoA. Propanoyl-CoA + Oxygen <=> Propenoyl-CoA + Hydrogen peroxide (R12356, EC 1.3.3.6). Catalysed by acyl-CoA oxidase: SGLAU_25535.
  3-Oxopropanoate => Acetyl-CoA. 3-Oxopropanoate + CoA + NAD+ <=> Acetyl-CoA + CO2 + NADH + H+ (R00705, EC 1.2.1.18, 1.2.1.27). Catalysed by malonate-semialdehyde dehydrogenase (acetylating) / methylmalonate-semialdehyde dehydrogenase: iolA2 (SGLAU_12390).
  3-Oxopropanoate => Acetyl-CoA. 3-Oxopropanoate + CoA + NADP+ <=> Acetyl-CoA + CO2 + NADPH + H+ (R00706, EC 1.2.1.18). Catalysed by malonate-semialdehyde dehydrogenase (acetylating) / methylmalonate-semialdehyde dehydrogenase: iolA2.
  O-Acetyl-L-serine + Hydrogen sulfide => L-Cysteine. O-Acetyl-L-serine + Hydrogen sulfide <=> L-Cysteine + Acetate (R00897, EC 2.5.1.47). Catalysed by cysteine synthase: SGLAU_03730.
  D-Ribose 5-phosphate <=> 5-Phospho-alpha-D-ribose 1-diphosphate. ATP + D-Ribose 5-phosphate <=> AMP + 5-Phospho-alpha-D-ribose 1-diphosphate (R01049, EC 2.7.6.1). Catalysed by ribose-phosphate pyrophosphokinase: prs (SGLAU_14235).
  L-Glutamate => L-threo-3-Methylaspartate. L-threo-3-Methylaspartate <=> L-Glutamate (R00262, EC 5.4.99.1). Catalysed by methylaspartate mutase sigma subunit: SGLAU_07150; methylaspartate mutase epsilon subunit: SGLAU_07145.
  (S)-Malate <=> Acetyl-CoA + Glyoxylate. (S)-Malate + CoA <=> Acetyl-CoA + H2O + Glyoxylate (R00472, EC 2.3.3.9). Catalysed by malate synthase: SGLAU_26810.
  Pyruvate => Acetyl-CoA. Pyruvate + CoA + NAD+ <=> Acetyl-CoA + CO2 + NADH + H+ (R00209, EC 1.2.1.104). Catalysed by pyruvate dehydrogenase E1 component: aceE1 (SGLAU_09970), aceE2 (SGLAU_10900); dihydrolipoyl dehydrogenase: SGLAU_09950, lpdC; pyruvate dehydrogenase E2 component (dihydrolipoyllysine-residue acetyltransferase): SGLAU_09955.
  Butanoyl-CoA => Crotonoyl-CoA. Butanoyl-CoA + FAD <=> FADH2 + Crotonoyl-CoA (R01175, EC 1.3.3.6). Catalysed by acyl-CoA oxidase: SGLAU_25535.
  Crotonoyl-CoA => Butanoyl-CoA. Butanoyl-CoA + NADP+ <=> Crotonoyl-CoA + NADPH + H+ (R09738, EC 1.3.1.86). Catalysed by crotonyl-CoA reductase: ccrA2 (SGLAU_27255).
  (S)-3-Hydroxybutanoyl-CoA <=> Acetoacetyl-CoA. (S)-3-Hydroxybutanoyl-CoA + NADP+ <=> Acetoacetyl-CoA + NADPH + H+ (R01976, EC 1.1.1.157). Catalysed by 3-hydroxybutyryl-CoA dehydrogenase: fadB2 (SGLAU_06550), SGLAU_17480, hbd (SGLAU_23115), SGLAU_27265.
  2-Oxoglutarate => Succinyl-CoA. 2-Oxoglutarate + CoA + NAD+ <=> Succinyl-CoA + CO2 + NADH + H+ (R08549, EC 1.2.1.105). Catalysed by dihydrolipoyl dehydrogenase: SGLAU_09950, lpdC; multifunctional 2-oxoglutarate metabolism enzyme: kgd.
  alpha-D-Glucose 6-phosphate <=> beta-D-Fructose 6-phosphate (R02740, EC 5.3.1.9). Catalysed by glucose-6-phosphate isomerase: pgi2, pgi1.
  L-Serine => Ammonia + Pyruvate. L-Serine <=> Pyruvate + Ammonia (R00220, EC 4.3.1.17, 4.3.1.19). Catalysed by L-serine dehydratase: sdaA (SGLAU_23470); threonine dehydratase: SGLAU_02675, SGLAU_21350.
  D-Gluconic acid => 6-Phospho-D-gluconate. ATP + D-Gluconic acid <=> ADP + 6-Phospho-D-gluconate (R01737, EC 2.7.1.12). Catalysed by gluconokinase: SGLAU_07350.
  Formaldehyde => Formate. Formaldehyde + NAD+ + H2O <=> Formate + NADH + H+ (R00604, EC 1.2.1.46). Catalysed by glutathione-independent formaldehyde dehydrogenase: SGLAU_14670.
  Formaldehyde => Formate. S-(Hydroxymethyl)glutathione + NAD+ <=> S-Formylglutathione + NADH + H+ (R06983, EC 1.1.1.284). Catalysed by S-(hydroxymethyl)glutathione dehydrogenase / alcohol dehydrogenase: SGLAU_07475.

## Modules complete in this genome
  Serine biosynthesis, glycerate-3P => serine (M00020)
  Citrate cycle, first carbon oxidation, oxaloacetate => 2-oxoglutarate (M00010)
  Citrate cycle, second carbon oxidation, 2-oxoglutarate => oxaloacetate (M00011)
  Glycolysis, core module involving three-carbon compounds (M00002)
  Pentose phosphate pathway (Pentose phosphate cycle) (M00004)
  PRPP biosynthesis, ribose-5P => PRPP (M00005)
  Pentose phosphate pathway, oxidative phase, glucose-6P => ribulose-5P (M00006)
  Glycolysis (Embden-Meyerhof pathway), glucose => pyruvate (M00001)
  Pentose phosphate pathway, non-oxidative phase, fructose-6P => ribose-5P (M00007)
  Citrate cycle (TCA cycle, Krebs cycle) (M00009)
  Glycine cleavage system (M00621)
  Phosphate acetyltransferase-acetate kinase pathway, acetyl-CoA => acetate (M00579)
  CAM (Crassulacean acid metabolism), dark (M00168)
  Pyruvate oxidation, pyruvate => acetyl-CoA (M00307)
